NP_bin_63_pep (JianfengLiu1/Biohydrogen_GEMs_iMeta): Amino Acid Metabolism
Organism: an organism or community that the file does not name
10 reactions and 4 genes.
The model file names no subsystems; reactions are grouped by the subsystem or pathway that their identifiers have in BiGG, VMH, KEGG or MetaCyc, so a group may be only a fragment of its pathway.

reaction | equation | compartment | EC | gene rule | PMID
Aminopeptidase | H2O + Lysine-glutamine-glycine tripeptide → L-Glutamate + Glycine + L-Lysine | cytosol | - | NP_bin_63_GM000778 | -
Ornithine transacetylase | N2-Acetyl-L-ornithine + L-Glutamate ⇌ N-Acetyl-L-glutamate + Ornithine | cytosol | 2.3.1.35 | NP_bin_63_GM000469 | -
Aminopeptidase | Glycine-glycine-glutamine tripeptide + H2O → L-Glutamine + 2 Glycine | cytosol | - | NP_bin_63_GM000778 | -
Carbamoyl-phosphate synthase (glutamine-hydrolysing) | 2 ATP + L-Glutamine + H2O + Bicarbonate → 2 ADP + Carbamoyl phosphate + L-Glutamate + 2 H+ + Phosphate | cytosol | - | NP_bin_63_GM000138 | -
Pyridoxal-5-phosphate synthase | Glyceraldehyde 3-phosphate + L-Glutamine + Alpha-D-Ribose 5-phosphate → L-Glutamate + 3 H2O + H+ + Phosphate + Pyridoxal 5'-phosphate | cytosol | - | NP_bin_63_GM000386 | -
Pyridoxal-5-phosphate synthase | Glyceraldehyde 3-phosphate + L-Glutamine + D-Ribulose 5-phosphate → L-Glutamate + 3 H2O + H+ + Phosphate + Pyridoxal 5'-phosphate | cytosol | - | NP_bin_63_GM000386 | -
Aminopeptidase | H2O + Serine-glutamine-glycine tripeptide → L-Glutamate + Glycine + L-Serine | cytosol | - | NP_bin_63_GM000778 | -
Aminopeptidase | Ala-His + H2O ⇌ L-Alanine + L-Histidine | cytosol | - | NP_bin_63_GM000778 | -
Homoserine kinase | ATP + L-Homoserine → ADP + O-Phospho-L-homoserine + H+ | cytosol | - | - | -
3-phosphoshikimate 1-carboxyvinyltransferase | Phosphoenolpyruvate + Shikimate 5-phosphate ⇌ 5-O-(1-Carboxyvinyl)-3-phosphoshikimate + Phosphate | cytosol | - | - | -